blankName (saracardoso/Metabolic_Models): Transport reactions (part 6 of 20)
Organism: Homo sapiens
4034 reactions and 586 genes.

880. MAR05842
   lysine [cytosol] + Na+ [extracellular] + serine [extracellular] => lysine [extracellular] + Na+ [cytosol] + serine [cytosol]
   Genes: SLC7A6 or SLC3A1 or SLC7A7
   Evidence: PMID 14770309, 14770310 Closed in the default model.

881. MAR05910
   lysine [extracellular] + serine [cytosol] => lysine [cytosol] + serine [extracellular]
   Genes: SLC7A9 and SLC7A6 and SLC3A1
   Evidence: PMID 14770309, 14770310

882. MAR05847
   lysine [cytosol] + methionine [extracellular] + Na+ [extracellular] => lysine [extracellular] + methionine [cytosol] + Na+ [cytosol]
   Genes: SLC7A6
   Evidence: PMID 14770309, 14770310

883. MAR05911
   lysine [extracellular] + methionine [cytosol] => lysine [cytosol] + methionine [extracellular]
   Genes: SLC7A9 and SLC7A6 and SLC3A1
   Evidence: PMID 14770309, 14770310

884. MAR05852
   lysine [cytosol] + Na+ [extracellular] + tryptophan [extracellular] => lysine [extracellular] + Na+ [cytosol] + tryptophan [cytosol]
   Genes: SLC7A6
   Evidence: PMID 14770309, 14770310

885. MAR05912
   lysine [extracellular] + tryptophan [cytosol] => lysine [cytosol] + tryptophan [extracellular]
   Genes: SLC7A9 and SLC7A6 and SLC3A1
   Evidence: PMID 14770309, 14770310

886. MAR05857
   lysine [cytosol] + Na+ [extracellular] + phenylalanine [extracellular] => lysine [extracellular] + Na+ [cytosol] + phenylalanine [cytosol]
   Genes: SLC7A6
   Evidence: PMID 14770309, 14770310

887. MAR05913
   lysine [extracellular] + phenylalanine [cytosol] => lysine [cytosol] + phenylalanine [extracellular]
   Genes: SLC7A9 and SLC7A6 and SLC3A1
   Evidence: PMID 14770309, 14770310

888. MAR05862
   lysine [cytosol] + Na+ [extracellular] + tyrosine [extracellular] => lysine [extracellular] + Na+ [cytosol] + tyrosine [cytosol]
   Genes: SLC7A6
   Evidence: PMID 14770309, 14770310

889. MAR05914
   lysine [extracellular] + tyrosine [cytosol] => lysine [cytosol] + tyrosine [extracellular]
   Genes: SLC7A9 and SLC7A6 and SLC3A1
   Evidence: PMID 14770309, 14770310

890. MAR05872
   leucine [extracellular] + lysine [cytosol] + Na+ [extracellular] => leucine [cytosol] + lysine [extracellular] + Na+ [cytosol]
   Genes: SLC7A6
   Evidence: PMID 14770309, 14770310

891. MAR05085
   leucine [cytosol] => leucine [extracellular]
   Genes: (SLC7A8 and SLC3A2) or SLC7A2 or SLC7A5 or SLC36A1 or SLC7A1 or SLC43A1 or SLC7A7 or SLC7A3 or SLC43A2
   Evidence: PMID 12930836, 16288981, 911815, 10049700, 10574970, 11389679, 11557028, 11564694, 12824232, 14574404 Closed in the default model.

892. MAR05315
   leucine [extracellular] + Na+ [extracellular] => leucine [cytosol] + Na+ [cytosol]
   Genes: SLC7A2 or SLC6A15 or SLC38A1 or SLC38A2 or SLC38A4 or SLC7A1 or SLC7A3 or SLC3A2 or SLC6A19 or SLC6A14
   Evidence: PMID 12930836, 17322374 Closed in the default model.

893. MAR05505
   leucine [cytosol] + serine [extracellular] <=> leucine [extracellular] + serine [cytosol]
   Genes: SLC7A5
   Evidence: PMID 14770309, 14770310

894. MAR05516
   leucine [cytosol] + methionine [extracellular] <=> leucine [extracellular] + methionine [cytosol]
   Genes: SLC7A5 and SLC3A2
   Evidence: PMID 14770309, 14770310

895. MAR05526
   leucine [cytosol] + tryptophan [extracellular] <=> leucine [extracellular] + tryptophan [cytosol]
   Genes: SLC7A5
   Evidence: PMID 14770309, 14770310

896. MAR05535
   leucine [cytosol] + phenylalanine [extracellular] <=> leucine [extracellular] + phenylalanine [cytosol]
   Genes: SLC7A5 or ABCA1
   Evidence: PMID 14770309, 14770310

897. MAR05543
   leucine [cytosol] + tyrosine [extracellular] <=> leucine [extracellular] + tyrosine [cytosol]
   Genes: SLC7A5
   Evidence: PMID 14770309, 14770310

898. MAR05557
   leucine [cytosol] + proline [extracellular] <=> leucine [extracellular] + proline [cytosol]
   Genes: SLC7A5
   Evidence: PMID 14770309, 14770310

899. MAR05559
   leucine [cytosol] + valine [extracellular] <=> leucine [extracellular] + valine [cytosol]
   Genes: SLC7A5
   Evidence: PMID 14770309, 14770310

900. MAR05560
   leucine [cytosol] + threonine [extracellular] <=> leucine [extracellular] + threonine [cytosol]
   Genes: SLC7A5
   Evidence: PMID 14770309, 14770310

901. MAR05561
   homoserine [cytosol] + leucine [extracellular] <=> homoserine [extracellular] + leucine [cytosol]
   Genes: SLC7A5
   Evidence: PMID 14770309, 14770310

902. MAR05441
   homoserine [cytosol] <=> homoserine [extracellular]
   Genes: SLC43A1
   Evidence: PMID 12930836, 16288981, 911815, 10049700, 10574970, 11389679, 11557028, 11564694, 12824232, 14574404

903. MAR05510
   homoserine [cytosol] + serine [extracellular] <=> homoserine [extracellular] + serine [cytosol]
   Genes: SLC7A5
   Evidence: PMID 14770309, 14770310

904. MAR05521
   homoserine [cytosol] + methionine [extracellular] <=> homoserine [extracellular] + methionine [cytosol]
   Genes: SLC7A5
   Evidence: PMID 14770309, 14770310

905. MAR05531
   homoserine [cytosol] + tryptophan [extracellular] <=> homoserine [extracellular] + tryptophan [cytosol]
   Genes: SLC7A5 or ABCA1
   Evidence: PMID 14770309, 14770310

906. MAR05540
   homoserine [cytosol] + phenylalanine [extracellular] <=> homoserine [extracellular] + phenylalanine [cytosol]
   Genes: SLC7A5 or ABCA1
   Evidence: PMID 14770309, 14770310

907. MAR05548
   homoserine [cytosol] + tyrosine [extracellular] <=> homoserine [extracellular] + tyrosine [cytosol]
   Genes: SLC7A5
   Evidence: PMID 14770309, 14770310

908. MAR05566
   homoserine [cytosol] + proline [extracellular] <=> homoserine [extracellular] + proline [cytosol]
   Genes: SLC7A5
   Evidence: PMID 14770309, 14770310

909. MAR05573
   homoserine [cytosol] + valine [extracellular] <=> homoserine [extracellular] + valine [cytosol]
   Genes: SLC7A5
   Evidence: PMID 14770309, 14770310

910. MAR05575
   homoserine [cytosol] + threonine [extracellular] <=> homoserine [extracellular] + threonine [cytosol]
   Genes: SLC7A5
   Evidence: PMID 14770309, 14770310

911. MAR05577
   homoserine [cytosol] + isoleucine [extracellular] <=> homoserine [extracellular] + isoleucine [cytosol]
   Genes: SLC7A5
   Evidence: PMID 14770309, 14770310

912. MAR05800
   homoserine [extracellular] + Na+ [extracellular] + serine [cytosol] => homoserine [cytosol] + Na+ [cytosol] + serine [extracellular]
   Genes: SLC7A6
   Evidence: PMID 14770309, 14770310

913. MAR05645
   homoserine [cytosol] + Na+ [extracellular] + serine [extracellular] => homoserine [extracellular] + Na+ [cytosol] + serine [cytosol]
   Genes: SLC7A6 or SLC7A5
   Evidence: PMID 14770309, 14770310

914. MAR05801
   homoserine [extracellular] + methionine [cytosol] + Na+ [extracellular] => homoserine [cytosol] + methionine [extracellular] + Na+ [cytosol]
   Genes: SLC7A6
   Evidence: PMID 14770309, 14770310

915. MAR05660
   homoserine [cytosol] + methionine [extracellular] + Na+ [extracellular] => homoserine [extracellular] + methionine [cytosol] + Na+ [cytosol]
   Genes: SLC7A6 or SLC7A5
   Evidence: PMID 14770309, 14770310

916. MAR05802
   homoserine [extracellular] + Na+ [extracellular] + tryptophan [cytosol] => homoserine [cytosol] + Na+ [cytosol] + tryptophan [extracellular]
   Genes: SLC7A6
   Evidence: PMID 14770309, 14770310

917. MAR05675
   homoserine [cytosol] + Na+ [extracellular] + tryptophan [extracellular] => homoserine [extracellular] + Na+ [cytosol] + tryptophan [cytosol]
   Genes: SLC7A6 or SLC7A5
   Evidence: PMID 14770309, 14770310

918. MAR05803
   homoserine [extracellular] + Na+ [extracellular] + phenylalanine [cytosol] => homoserine [cytosol] + Na+ [cytosol] + phenylalanine [extracellular]
   Genes: SLC7A6
   Evidence: PMID 14770309, 14770310

919. MAR05690
   homoserine [cytosol] + Na+ [extracellular] + phenylalanine [extracellular] => homoserine [extracellular] + Na+ [cytosol] + phenylalanine [cytosol]
   Genes: SLC7A6
   Evidence: PMID 14770309, 14770310

920. MAR05804
   homoserine [extracellular] + Na+ [extracellular] + tyrosine [cytosol] => homoserine [cytosol] + Na+ [cytosol] + tyrosine [extracellular]
   Genes: SLC7A6
   Evidence: PMID 14770309, 14770310

921. MAR05705
   homoserine [cytosol] + Na+ [extracellular] + tyrosine [extracellular] => homoserine [extracellular] + Na+ [cytosol] + tyrosine [cytosol]
   Genes: SLC7A6
   Evidence: PMID 14770309, 14770310

922. MAR05806
   homoserine [extracellular] + leucine [cytosol] + Na+ [extracellular] => homoserine [cytosol] + leucine [extracellular] + Na+ [cytosol]
   Genes: SLC7A6
   Evidence: PMID 14770309, 14770310

923. MAR05735
   homoserine [cytosol] + leucine [extracellular] + Na+ [extracellular] => homoserine [extracellular] + leucine [cytosol] + Na+ [cytosol]
   Genes: SLC7A6
   Evidence: PMID 14770309, 14770310

924. MAR05807
   homoserine [extracellular] + Na+ [extracellular] + proline [cytosol] => homoserine [cytosol] + Na+ [cytosol] + proline [extracellular]
   Genes: SLC7A6
   Evidence: PMID 14770309, 14770310

925. MAR05750
   homoserine [cytosol] + Na+ [extracellular] + proline [extracellular] => homoserine [extracellular] + Na+ [cytosol] + proline [cytosol]
   Genes: SLC7A6
   Evidence: PMID 14770309, 14770310

926. MAR05809
   homoserine [extracellular] + Na+ [extracellular] + valine [cytosol] => homoserine [cytosol] + Na+ [cytosol] + valine [extracellular]
   Genes: SLC7A6
   Evidence: PMID 14770309, 14770310

927. MAR05780
   homoserine [cytosol] + Na+ [extracellular] + valine [extracellular] => homoserine [extracellular] + Na+ [cytosol] + valine [cytosol]
   Genes: SLC7A6
   Evidence: PMID 14770309, 14770310

928. MAR05810
   homoserine [extracellular] + Na+ [extracellular] + threonine [cytosol] => homoserine [cytosol] + Na+ [cytosol] + threonine [extracellular]
   Genes: SLC7A6
   Evidence: PMID 14770309, 14770310

929. MAR05795
   homoserine [cytosol] + Na+ [extracellular] + threonine [extracellular] => homoserine [extracellular] + Na+ [cytosol] + threonine [cytosol]
   Genes: SLC7A6
   Evidence: PMID 14770309, 14770310

930. MAR05811
   homoserine [extracellular] + isoleucine [cytosol] + Na+ [extracellular] => homoserine [cytosol] + isoleucine [extracellular] + Na+ [cytosol]
   Genes: SLC7A6
   Evidence: PMID 14770309, 14770310

931. MAR05826
   homoserine [cytosol] + isoleucine [extracellular] + Na+ [extracellular] => homoserine [extracellular] + isoleucine [cytosol] + Na+ [cytosol]
   Genes: SLC7A6
   Evidence: PMID 14770309, 14770310

932. MAR05897
   homoserine [extracellular] + lysine [cytosol] + Na+ [extracellular] => homoserine [cytosol] + lysine [extracellular] + Na+ [cytosol]
   Genes: SLC7A6
   Evidence: PMID 14770309, 14770310

933. MAR05921
   homoserine [cytosol] + lysine [extracellular] => homoserine [extracellular] + lysine [cytosol]
   Genes: SLC7A9 and SLC7A6 and SLC3A1
   Evidence: PMID 14770309, 14770310

934. MAR05899
   homoserine [extracellular] + Na+ [extracellular] + ornithine [cytosol] => homoserine [cytosol] + Na+ [cytosol] + ornithine [extracellular]
   Genes: SLC7A6
   Evidence: PMID 14770309, 14770310

935. MAR05953
   homoserine [cytosol] + ornithine [extracellular] => homoserine [extracellular] + ornithine [cytosol]
   Genes: SLC7A9 and SLC7A6 and SLC3A1
   Evidence: PMID 14770309, 14770310

936. MAR06379
   homoserine [extracellular] + Na+ [extracellular] => homoserine [cytosol] + Na+ [cytosol]
   Genes: SLC7A2 or SLC7A1 or SLC7A3
   Evidence: PMID 12845534, 10823827, 11452978, 15632147 Closed in the default model.

937. MAR06383
   H+ [cytosol] + homoserine [extracellular] + Na+ [extracellular] => H+ [extracellular] + homoserine [cytosol] + Na+ [cytosol]
   Genes: SLC7A2 or SLC7A1 or SLC7A3
   Evidence: PMID 12845534 Closed in the default model.

938. MAR05844
   Na+ [extracellular] + ornithine [cytosol] + serine [extracellular] => Na+ [cytosol] + ornithine [extracellular] + serine [cytosol]
   Genes: SLC7A6
   Evidence: PMID 14770309, 14770310

939. MAR05094
   ornithine [extracellular] => ornithine [cytosol]
   Genes: SLC7A2 or SLC38A4 or SLC7A1 or SLC7A3
   Evidence: PMID 14770310, 11004451, 15465786, 16082501, 17466261, 7718542, 10049700, 10072483, 10391915, 10574970, 11311135, 11389679, 11557028, 11564694, 11742812, 11827462, 12117417, 12824232, 14574404, 7690540, 9751058, 9759917, 12883891, 16288981, 1904693, 4424190, 6432599, 9868191 Closed in the default model.

940. MAR05849
   methionine [extracellular] + Na+ [extracellular] + ornithine [cytosol] => methionine [cytosol] + Na+ [cytosol] + ornithine [extracellular]
   Genes: SLC7A6
   Evidence: PMID 14770309, 14770310

941. MAR05500
   methionine [cytosol] + serine [extracellular] <=> methionine [extracellular] + serine [cytosol]
   Genes: SLC7A5
   Evidence: PMID 14770309, 14770310

942. MAR05512
   methionine [cytosol] + tryptophan [extracellular] <=> methionine [extracellular] + tryptophan [cytosol]
   Genes: SLC7A5
   Evidence: PMID 14770309, 14770310

943. MAR05513
   methionine [cytosol] + phenylalanine [extracellular] <=> methionine [extracellular] + phenylalanine [cytosol]
   Genes: SLC7A5
   Evidence: PMID 14770309, 14770310

944. MAR05514
   methionine [cytosol] + tyrosine [extracellular] <=> methionine [extracellular] + tyrosine [cytosol]
   Genes: SLC7A5
   Evidence: PMID 14770309, 14770310

945. MAR05517
   methionine [cytosol] + proline [extracellular] <=> methionine [extracellular] + proline [cytosol]
   Genes: SLC7A5
   Evidence: PMID 14770309, 14770310

946. MAR05519
   methionine [cytosol] + valine [extracellular] <=> methionine [extracellular] + valine [cytosol]
   Genes: SLC7A5
   Evidence: PMID 14770309, 14770310

947. MAR05520
   methionine [cytosol] + threonine [extracellular] <=> methionine [extracellular] + threonine [cytosol]
   Genes: SLC7A5
   Evidence: PMID 14770309, 14770310

948. MAR05522
   isoleucine [cytosol] + methionine [extracellular] <=> isoleucine [extracellular] + methionine [cytosol]
   Genes: SLC7A5
   Evidence: PMID 14770309, 14770310

949. MAR05511
   isoleucine [cytosol] + serine [extracellular] <=> isoleucine [extracellular] + serine [cytosol]
   Genes: SLC7A5
   Evidence: PMID 14770309, 14770310

950. MAR05532
   isoleucine [cytosol] + tryptophan [extracellular] <=> isoleucine [extracellular] + tryptophan [cytosol]
   Genes: SLC7A5 or ABCA1
   Evidence: PMID 14770309, 14770310

951. MAR05541
   isoleucine [cytosol] + phenylalanine [extracellular] <=> isoleucine [extracellular] + phenylalanine [cytosol]
   Genes: SLC7A5 or ABCA1
   Evidence: PMID 14770309, 14770310

952. MAR05549
   isoleucine [cytosol] + tyrosine [extracellular] <=> isoleucine [extracellular] + tyrosine [cytosol]
   Genes: SLC7A5
   Evidence: PMID 14770309, 14770310

953. MAR05562
   isoleucine [cytosol] + leucine [extracellular] <=> isoleucine [extracellular] + leucine [cytosol]
   Genes: SLC7A5
   Evidence: PMID 14770309, 14770310

954. MAR05567
   isoleucine [cytosol] + proline [extracellular] <=> isoleucine [extracellular] + proline [cytosol]
   Genes: SLC7A5
   Evidence: PMID 14770309, 14770310

955. MAR05574
   isoleucine [cytosol] + valine [extracellular] <=> isoleucine [extracellular] + valine [cytosol]
   Genes: SLC7A5
   Evidence: PMID 14770309, 14770310

956. MAR05576
   isoleucine [cytosol] + threonine [extracellular] <=> isoleucine [extracellular] + threonine [cytosol]
   Genes: SLC7A5
   Evidence: PMID 14770309, 14770310

957. MAR05815
   isoleucine [extracellular] + Na+ [extracellular] + serine [cytosol] => isoleucine [cytosol] + Na+ [cytosol] + serine [extracellular]
   Genes: SLC7A6
   Evidence: PMID 14770309, 14770310

958. MAR05646
   isoleucine [cytosol] + Na+ [extracellular] + serine [extracellular] => isoleucine [extracellular] + Na+ [cytosol] + serine [cytosol]
   Genes: SLC7A6 or SLC7A5
   Evidence: PMID 14770309, 14770310

959. MAR05816
   isoleucine [extracellular] + methionine [cytosol] + Na+ [extracellular] => isoleucine [cytosol] + methionine [extracellular] + Na+ [cytosol]
   Genes: SLC7A6
   Evidence: PMID 14770309, 14770310

960. MAR05661
   isoleucine [cytosol] + methionine [extracellular] + Na+ [extracellular] => isoleucine [extracellular] + methionine [cytosol] + Na+ [cytosol]
   Genes: SLC7A6 or SLC7A5
   Evidence: PMID 14770309, 14770310

961. MAR05817
   isoleucine [extracellular] + Na+ [extracellular] + tryptophan [cytosol] => isoleucine [cytosol] + Na+ [cytosol] + tryptophan [extracellular]
   Genes: SLC7A6
   Evidence: PMID 14770309, 14770310

962. MAR05676
   isoleucine [cytosol] + Na+ [extracellular] + tryptophan [extracellular] => isoleucine [extracellular] + Na+ [cytosol] + tryptophan [cytosol]
   Genes: SLC7A6 or SLC7A5
   Evidence: PMID 14770309, 14770310

963. MAR05818
   isoleucine [extracellular] + Na+ [extracellular] + phenylalanine [cytosol] => isoleucine [cytosol] + Na+ [cytosol] + phenylalanine [extracellular]
   Genes: SLC7A6
   Evidence: PMID 14770309, 14770310

964. MAR05691
   isoleucine [cytosol] + Na+ [extracellular] + phenylalanine [extracellular] => isoleucine [extracellular] + Na+ [cytosol] + phenylalanine [cytosol]
   Genes: SLC7A6
   Evidence: PMID 14770309, 14770310

965. MAR05819
   isoleucine [extracellular] + Na+ [extracellular] + tyrosine [cytosol] => isoleucine [cytosol] + Na+ [cytosol] + tyrosine [extracellular]
   Genes: SLC7A6
   Evidence: PMID 14770309, 14770310

966. MAR05706
   isoleucine [cytosol] + Na+ [extracellular] + tyrosine [extracellular] => isoleucine [extracellular] + Na+ [cytosol] + tyrosine [cytosol]
   Genes: SLC7A6
   Evidence: PMID 14770309, 14770310

967. MAR05821
   isoleucine [extracellular] + leucine [cytosol] + Na+ [extracellular] => isoleucine [cytosol] + leucine [extracellular] + Na+ [cytosol]
   Genes: SLC7A6
   Evidence: PMID 14770309, 14770310

968. MAR05736
   isoleucine [cytosol] + leucine [extracellular] + Na+ [extracellular] => isoleucine [extracellular] + leucine [cytosol] + Na+ [cytosol]
   Genes: SLC7A6
   Evidence: PMID 14770309, 14770310

969. MAR05822
   isoleucine [extracellular] + Na+ [extracellular] + proline [cytosol] => isoleucine [cytosol] + Na+ [cytosol] + proline [extracellular]
   Genes: SLC7A6
   Evidence: PMID 14770309, 14770310

970. MAR05751
   isoleucine [cytosol] + Na+ [extracellular] + proline [extracellular] => isoleucine [extracellular] + Na+ [cytosol] + proline [cytosol]
   Genes: SLC7A6
   Evidence: PMID 14770309, 14770310

971. MAR05824
   isoleucine [extracellular] + Na+ [extracellular] + valine [cytosol] => isoleucine [cytosol] + Na+ [cytosol] + valine [extracellular]
   Genes: SLC7A6
   Evidence: PMID 14770309, 14770310

972. MAR05781
   isoleucine [cytosol] + Na+ [extracellular] + valine [extracellular] => isoleucine [extracellular] + Na+ [cytosol] + valine [cytosol]
   Genes: SLC7A6
   Evidence: PMID 14770309, 14770310

973. MAR05825
   isoleucine [extracellular] + Na+ [extracellular] + threonine [cytosol] => isoleucine [cytosol] + Na+ [cytosol] + threonine [extracellular]
   Genes: SLC7A6
   Evidence: PMID 14770309, 14770310

974. MAR05796
   isoleucine [cytosol] + Na+ [extracellular] + threonine [extracellular] => isoleucine [extracellular] + Na+ [cytosol] + threonine [cytosol]
   Genes: SLC7A6
   Evidence: PMID 14770309, 14770310

975. MAR05902
   isoleucine [extracellular] + lysine [cytosol] + Na+ [extracellular] => isoleucine [cytosol] + lysine [extracellular] + Na+ [cytosol]
   Genes: SLC7A6
   Evidence: PMID 14770309, 14770310

976. MAR05922
   isoleucine [cytosol] + lysine [extracellular] => isoleucine [extracellular] + lysine [cytosol]
   Genes: SLC7A9 and SLC7A6 and SLC3A1
   Evidence: PMID 14770309, 14770310

977. MAR05904
   isoleucine [extracellular] + Na+ [extracellular] + ornithine [cytosol] => isoleucine [cytosol] + Na+ [cytosol] + ornithine [extracellular]
   Genes: SLC7A6
   Evidence: PMID 14770309, 14770310

978. MAR05954
   isoleucine [cytosol] + ornithine [extracellular] => isoleucine [extracellular] + ornithine [cytosol]
   Genes: SLC7A9 and SLC7A6 and SLC3A1
   Evidence: PMID 14770309, 14770310

979. MAR09594
   chloride [extracellular] + isoleucine [extracellular] + 2 Na+ [extracellular] => chloride [cytosol] + isoleucine [cytosol] + 2 Na+ [cytosol]
   Genes: SLC6A9 or SLC6A14 Closed in the default model.

980. MAR05107
   isoleucine [cytosol] + H+ [inner mitochondria] => H+ [mitochondria] + isoleucine [mitochondria] Closed in the default model.

981. Transport of Isoleucine, Mitochondrial, EC 1.1.1.42
   isoleucine [cytosol] <=> isoleucine [mitochondria]
   Evidence: PMID 11004451

982. Iso-Leucine Transport by B0At3
   chloride [extracellular] + isoleucine [extracellular] + Na+ [extracellular] => chloride [cytosol] + isoleucine [cytosol] + Na+ [cytosol]
   Genes: CLTRN and SLC6A18 Closed in the default model.

983. MAR05854
   Na+ [extracellular] + ornithine [cytosol] + tryptophan [extracellular] => Na+ [cytosol] + ornithine [extracellular] + tryptophan [cytosol]
   Genes: SLC7A6
   Evidence: PMID 14770309, 14770310

984. MAR05942
   ornithine [extracellular] + serine [cytosol] => ornithine [cytosol] + serine [extracellular]
   Genes: SLC7A9 and SLC7A6 and SLC3A1
   Evidence: PMID 14770309, 14770310

985. MAR05859
   Na+ [extracellular] + ornithine [cytosol] + phenylalanine [extracellular] => Na+ [cytosol] + ornithine [extracellular] + phenylalanine [cytosol]
   Genes: SLC7A6
   Evidence: PMID 14770309, 14770310

986. MAR05943
   methionine [cytosol] + ornithine [extracellular] => methionine [extracellular] + ornithine [cytosol]
   Genes: SLC7A9 and SLC7A6 and SLC3A1
   Evidence: PMID 14770309, 14770310

987. MAR05650
   methionine [extracellular] + Na+ [extracellular] + serine [cytosol] => methionine [cytosol] + Na+ [cytosol] + serine [extracellular]
   Genes: SLC7A6 or SLC7A5
   Evidence: PMID 14770309, 14770310

988. MAR05635
   methionine [cytosol] + Na+ [extracellular] + serine [extracellular] => methionine [extracellular] + Na+ [cytosol] + serine [cytosol]
   Genes: SLC7A6 or SLC7A5
   Evidence: PMID 14770309, 14770310

989. MAR05651
   methionine [extracellular] + Na+ [extracellular] + tryptophan [cytosol] => methionine [cytosol] + Na+ [cytosol] + tryptophan [extracellular]
   Genes: SLC7A6 or SLC7A5
   Evidence: PMID 14770309, 14770310

990. MAR05666
   methionine [cytosol] + Na+ [extracellular] + tryptophan [extracellular] => methionine [extracellular] + Na+ [cytosol] + tryptophan [cytosol]
   Genes: SLC7A6 or SLC7A5
   Evidence: PMID 14770309, 14770310

991. MAR05652
   methionine [extracellular] + Na+ [extracellular] + phenylalanine [cytosol] => methionine [cytosol] + Na+ [cytosol] + phenylalanine [extracellular]
   Genes: SLC7A6 or SLC7A5
   Evidence: PMID 14770309, 14770310

992. MAR05681
   methionine [cytosol] + Na+ [extracellular] + phenylalanine [extracellular] => methionine [extracellular] + Na+ [cytosol] + phenylalanine [cytosol]
   Genes: SLC7A6
   Evidence: PMID 14770309, 14770310

993. MAR05653
   methionine [extracellular] + Na+ [extracellular] + tyrosine [cytosol] => methionine [cytosol] + Na+ [cytosol] + tyrosine [extracellular]
   Genes: SLC7A6 or SLC7A5
   Evidence: PMID 14770309, 14770310

994. MAR05696
   methionine [cytosol] + Na+ [extracellular] + tyrosine [extracellular] => methionine [extracellular] + Na+ [cytosol] + tyrosine [cytosol]
   Genes: SLC7A6
   Evidence: PMID 14770309, 14770310

995. MAR05655
   leucine [cytosol] + methionine [extracellular] + Na+ [extracellular] => leucine [extracellular] + methionine [cytosol] + Na+ [cytosol]
   Genes: SLC7A6 or SLC7A5
   Evidence: PMID 14770309, 14770310

996. MAR05725
   leucine [extracellular] + Na+ [extracellular] + serine [cytosol] => leucine [cytosol] + Na+ [cytosol] + serine [extracellular]
   Genes: SLC7A6
   Evidence: PMID 14770309, 14770310

997. MAR05640
   leucine [cytosol] + Na+ [extracellular] + serine [extracellular] => leucine [extracellular] + Na+ [cytosol] + serine [cytosol]
   Genes: SLC7A6 or SLC7A5
   Evidence: PMID 14770309, 14770310

998. MAR05726
   leucine [extracellular] + methionine [cytosol] + Na+ [extracellular] => leucine [cytosol] + methionine [extracellular] + Na+ [cytosol]
   Genes: SLC7A6
   Evidence: PMID 14770309, 14770310

999. MAR05670
   leucine [cytosol] + Na+ [extracellular] + tryptophan [extracellular] => leucine [extracellular] + Na+ [cytosol] + tryptophan [cytosol]
   Genes: SLC7A6 or SLC7A5
   Evidence: PMID 14770309, 14770310

1000. MAR05727
   leucine [extracellular] + Na+ [extracellular] + tryptophan [cytosol] => leucine [cytosol] + Na+ [cytosol] + tryptophan [extracellular]
   Genes: SLC7A6
   Evidence: PMID 14770309, 14770310

1001. MAR05685
   leucine [cytosol] + Na+ [extracellular] + phenylalanine [extracellular] => leucine [extracellular] + Na+ [cytosol] + phenylalanine [cytosol]
   Genes: SLC7A6
   Evidence: PMID 14770309, 14770310

1002. MAR05728
   leucine [extracellular] + Na+ [extracellular] + phenylalanine [cytosol] => leucine [cytosol] + Na+ [cytosol] + phenylalanine [extracellular]
   Genes: SLC7A6
   Evidence: PMID 14770309, 14770310

1003. MAR05700
   leucine [cytosol] + Na+ [extracellular] + tyrosine [extracellular] => leucine [extracellular] + Na+ [cytosol] + tyrosine [cytosol]
   Genes: SLC7A6
   Evidence: PMID 14770309, 14770310

1004. MAR05729
   leucine [extracellular] + Na+ [extracellular] + tyrosine [cytosol] => leucine [cytosol] + Na+ [cytosol] + tyrosine [extracellular]
   Genes: SLC7A6
   Evidence: PMID 14770309, 14770310

1005. MAR05746
   leucine [cytosol] + Na+ [extracellular] + proline [extracellular] => leucine [extracellular] + Na+ [cytosol] + proline [cytosol]
   Genes: SLC7A6
   Evidence: PMID 14770309, 14770310

1006. MAR05731
   leucine [extracellular] + Na+ [extracellular] + proline [cytosol] => leucine [cytosol] + Na+ [cytosol] + proline [extracellular]
   Genes: SLC7A6
   Evidence: PMID 14770309, 14770310

1007. MAR05776
   leucine [cytosol] + Na+ [extracellular] + valine [extracellular] => leucine [extracellular] + Na+ [cytosol] + valine [cytosol]
   Genes: SLC7A6
   Evidence: PMID 14770309, 14770310

1008. MAR05733
   leucine [extracellular] + Na+ [extracellular] + valine [cytosol] => leucine [cytosol] + Na+ [cytosol] + valine [extracellular]
   Genes: SLC7A6
   Evidence: PMID 14770309, 14770310

1009. MAR05791
   leucine [cytosol] + Na+ [extracellular] + threonine [extracellular] => leucine [extracellular] + Na+ [cytosol] + threonine [cytosol]
   Genes: SLC7A6
   Evidence: PMID 14770309, 14770310

1010. MAR05734
   leucine [extracellular] + Na+ [extracellular] + threonine [cytosol] => leucine [cytosol] + Na+ [cytosol] + threonine [extracellular]
   Genes: SLC7A6
   Evidence: PMID 14770309, 14770310

1011. MAR05916
   leucine [cytosol] + lysine [extracellular] => leucine [extracellular] + lysine [cytosol]
   Genes: SLC7A9 and SLC7A6 and SLC3A1
   Evidence: PMID 14770309, 14770310

1012. MAR05874
   leucine [extracellular] + Na+ [extracellular] + ornithine [cytosol] => leucine [cytosol] + Na+ [cytosol] + ornithine [extracellular]
   Genes: SLC7A6
   Evidence: PMID 14770309, 14770310

1013. MAR05948
   leucine [cytosol] + ornithine [extracellular] => leucine [extracellular] + ornithine [cytosol]
   Genes: SLC7A9 and SLC7A6 and SLC3A1
   Evidence: PMID 14770309, 14770310

1014. MAR09595
   chloride [extracellular] + leucine [extracellular] + 2 Na+ [extracellular] => chloride [cytosol] + leucine [cytosol] + 2 Na+ [cytosol]
   Genes: SLC6A9 or SLC6A14 Closed in the default model.

1015. MAR05109
   leucine [cytosol] + H+ [inner mitochondria] => H+ [mitochondria] + leucine [mitochondria] Closed in the default model.

1016. Transport of L-Leucine, Mitochondrial, EC 1.1.1.28
   leucine [cytosol] <=> leucine [mitochondria]
   Evidence: PMID 11004451

1017. Transport of 3, 4-Dihydroxy-L-Phenylalanine by Lat1 in Association with 4F2Hc, Across the Apical Surface of the Membranes
   L-dopa [extracellular] + leucine [cytosol] => L-dopa [cytosol] + leucine [extracellular]
   Genes: SLC7A5 and SLC3A2
   Evidence: PMID 19035290, 12634921, 11901210

1018. MAR08081
   L-dopa [cytosol] <=> L-dopa [extracellular]
   Genes: SLC16A10

1019. Transport of L-Kynurenine, EC 5.1.3.1
   leucine [cytosol] + kynurenine [extracellular] <=> kynurenine [cytosol] + leucine [extracellular]
   Genes: SLC43A1

1020. Transport of L-Kynurenine
   kynurenine [extracellular] <=> kynurenine [cytosol]
   Genes: SLC43A1 or SLC43A2

1021. Transport of L-Kynurenine
   phenylalanine [cytosol] + kynurenine [extracellular] <=> kynurenine [cytosol] + phenylalanine [extracellular]
   Genes: SLC7A8

1022. MAR05319
   Na+ [extracellular] + phenylalanine [extracellular] => Na+ [cytosol] + phenylalanine [cytosol]
   Genes: SLC7A2 or SLC38A1 or SLC38A2 or SLC38A4 or SLC7A1 or SLC7A3 or SLC6A19 or SLC6A14 Closed in the default model.

1023. MAR05082
   phenylalanine [cytosol] => phenylalanine [extracellular]
   Genes: (SLC7A8 and SLC3A2) or SLC7A2 or SLC7A5 or SLC16A10 or SLC36A1 or SLC7A1 or SLC43A1 or SLC7A7 or SLC7A3 or SLC43A2
   Evidence: PMID 12930836, 16288981, 911815, 10049700, 10574970, 11389679, 11557028, 11564694, 12824232, 14574404 Closed in the default model.

1024. MAR05502
   phenylalanine [cytosol] + serine [extracellular] <=> phenylalanine [extracellular] + serine [cytosol]
   Genes: SLC7A5
   Evidence: PMID 14770309, 14770310

1025. MAR05523
   phenylalanine [cytosol] + tryptophan [extracellular] <=> phenylalanine [extracellular] + tryptophan [cytosol]
   Genes: SLC7A5
   Evidence: PMID 14770309, 14770310

1026. MAR05533
   phenylalanine [cytosol] + tyrosine [extracellular] <=> phenylalanine [extracellular] + tyrosine [cytosol]
   Genes: SLC7A5 or ABCA1
   Evidence: PMID 14770309, 14770310

1027. MAR05536
   phenylalanine [cytosol] + proline [extracellular] <=> phenylalanine [extracellular] + proline [cytosol]
   Genes: SLC7A5 or ABCA1
   Evidence: PMID 14770309, 14770310

1028. MAR05538
   phenylalanine [cytosol] + valine [extracellular] <=> phenylalanine [extracellular] + valine [cytosol]
   Genes: SLC7A5 or ABCA1
   Evidence: PMID 14770309, 14770310

1029. MAR05539
   phenylalanine [cytosol] + threonine [extracellular] <=> phenylalanine [extracellular] + threonine [cytosol]
   Genes: SLC7A5 or ABCA1
   Evidence: PMID 14770309, 14770310

1030. MAR05680
   Na+ [extracellular] + phenylalanine [extracellular] + serine [cytosol] => Na+ [cytosol] + phenylalanine [cytosol] + serine [extracellular]
   Genes: SLC7A6
   Evidence: PMID 14770309, 14770310

1031. MAR05637
   Na+ [extracellular] + phenylalanine [cytosol] + serine [extracellular] => Na+ [cytosol] + phenylalanine [extracellular] + serine [cytosol]
   Genes: SLC7A6 or SLC7A5
   Evidence: PMID 14770309, 14770310

1032. MAR05682
   Na+ [extracellular] + phenylalanine [extracellular] + tryptophan [cytosol] => Na+ [cytosol] + phenylalanine [cytosol] + tryptophan [extracellular]
   Genes: SLC7A6
   Evidence: PMID 14770309, 14770310

1033. MAR05667
   Na+ [extracellular] + phenylalanine [cytosol] + tryptophan [extracellular] => Na+ [cytosol] + phenylalanine [extracellular] + tryptophan [cytosol]
   Genes: SLC7A6 or SLC7A5
   Evidence: PMID 14770309, 14770310

1034. MAR05683
   Na+ [extracellular] + phenylalanine [extracellular] + tyrosine [cytosol] => Na+ [cytosol] + phenylalanine [cytosol] + tyrosine [extracellular]
   Genes: SLC7A6
   Evidence: PMID 14770309, 14770310

1035. MAR05698
   Na+ [extracellular] + phenylalanine [cytosol] + tyrosine [extracellular] => Na+ [cytosol] + phenylalanine [extracellular] + tyrosine [cytosol]
   Genes: SLC7A6
   Evidence: PMID 14770309, 14770310

1036. MAR05686
   Na+ [extracellular] + phenylalanine [extracellular] + proline [cytosol] => Na+ [cytosol] + phenylalanine [cytosol] + proline [extracellular]
   Genes: SLC7A6
   Evidence: PMID 14770309, 14770310

1037. MAR05743
   Na+ [extracellular] + phenylalanine [cytosol] + proline [extracellular] => Na+ [cytosol] + phenylalanine [extracellular] + proline [cytosol]
   Genes: SLC7A6
   Evidence: PMID 14770309, 14770310

1038. MAR05688
   Na+ [extracellular] + phenylalanine [extracellular] + valine [cytosol] => Na+ [cytosol] + phenylalanine [cytosol] + valine [extracellular]
   Genes: SLC7A6
   Evidence: PMID 14770309, 14770310

1039. MAR05773
   Na+ [extracellular] + phenylalanine [cytosol] + valine [extracellular] => Na+ [cytosol] + phenylalanine [extracellular] + valine [cytosol]
   Genes: SLC7A6
   Evidence: PMID 14770309, 14770310

1040. MAR05689
   Na+ [extracellular] + phenylalanine [extracellular] + threonine [cytosol] => Na+ [cytosol] + phenylalanine [cytosol] + threonine [extracellular]
   Genes: SLC7A6
   Evidence: PMID 14770309, 14770310

1041. MAR05788
   Na+ [extracellular] + phenylalanine [cytosol] + threonine [extracellular] => Na+ [cytosol] + phenylalanine [extracellular] + threonine [cytosol]
   Genes: SLC7A6
   Evidence: PMID 14770309, 14770310

1042. Transport of L-Phenylalanine by Atb0 Transporter
   chloride [extracellular] + 2 Na+ [extracellular] + phenylalanine [extracellular] => chloride [cytosol] + 2 Na+ [cytosol] + phenylalanine [cytosol]
   Genes: SLC6A14
   Evidence: PMID 18195088 Closed in the default model.

1043. MAR05945
   ornithine [extracellular] + phenylalanine [cytosol] => ornithine [cytosol] + phenylalanine [extracellular]
   Genes: SLC7A9 and SLC7A6 and SLC3A1
   Evidence: PMID 14770309, 14770310

1044. MAR05864
   Na+ [extracellular] + ornithine [cytosol] + tyrosine [extracellular] => Na+ [cytosol] + ornithine [extracellular] + tyrosine [cytosol]
   Genes: SLC7A6
   Evidence: PMID 14770309, 14770310

1045. MAR05944
   ornithine [extracellular] + tryptophan [cytosol] => ornithine [cytosol] + tryptophan [extracellular]
   Genes: SLC7A9 and SLC7A6 and SLC3A1
   Evidence: PMID 14770309, 14770310

1046. MAR05879
   Na+ [extracellular] + ornithine [cytosol] + proline [extracellular] => Na+ [cytosol] + ornithine [extracellular] + proline [cytosol]
   Genes: SLC7A6
   Evidence: PMID 14770309, 14770310

1047. MAR05946
   ornithine [extracellular] + tyrosine [cytosol] => ornithine [cytosol] + tyrosine [extracellular]
   Genes: SLC7A9 and SLC7A6 and SLC3A1
   Evidence: PMID 14770309, 14770310

1048. MAR05889
   Na+ [extracellular] + ornithine [cytosol] + valine [extracellular] => Na+ [cytosol] + ornithine [extracellular] + valine [cytosol]
   Genes: SLC7A6
   Evidence: PMID 14770309, 14770310

1049. MAR05949
   ornithine [extracellular] + proline [cytosol] => ornithine [cytosol] + proline [extracellular]
   Genes: SLC7A9 and SLC7A6 and SLC3A1
   Evidence: PMID 14770309, 14770310

1050. MAR05894
   Na+ [extracellular] + ornithine [cytosol] + threonine [extracellular] => Na+ [cytosol] + ornithine [extracellular] + threonine [cytosol]
   Genes: SLC7A6
   Evidence: PMID 14770309, 14770310

1051. MAR05951
   ornithine [extracellular] + valine [cytosol] => ornithine [cytosol] + valine [extracellular]
   Genes: SLC7A9 and SLC7A6 and SLC3A1
   Evidence: PMID 14770309, 14770310

1052. MAR06301
   lysine [mitochondria] + ornithine [cytosol] + H+ [inner mitochondria] => H+ [mitochondria] + lysine [cytosol] + ornithine [mitochondria]
   Genes: SLC25A15 or SLC25A2
   Evidence: PMID 14598172

1053. MAR05877
   lysine [cytosol] + Na+ [extracellular] + proline [extracellular] => lysine [extracellular] + Na+ [cytosol] + proline [cytosol]
   Genes: SLC7A6
   Evidence: PMID 14770309, 14770310

1054. MAR05917
   lysine [extracellular] + proline [cytosol] => lysine [cytosol] + proline [extracellular]
   Genes: SLC7A9 and SLC7A6 and SLC3A1
   Evidence: PMID 14770309, 14770310

1055. MAR05887
   lysine [cytosol] + Na+ [extracellular] + valine [extracellular] => lysine [extracellular] + Na+ [cytosol] + valine [cytosol]
   Genes: SLC7A6
   Evidence: PMID 14770309, 14770310

1056. MAR05919
   lysine [extracellular] + valine [cytosol] => lysine [cytosol] + valine [extracellular]
   Genes: SLC7A9 and SLC7A6 and SLC3A1
   Evidence: PMID 14770309, 14770310

1057. MAR05892
   lysine [cytosol] + Na+ [extracellular] + threonine [extracellular] => lysine [extracellular] + Na+ [cytosol] + threonine [cytosol]
   Genes: SLC7A6
   Evidence: PMID 14770309, 14770310

1058. MAR05920
   lysine [extracellular] + threonine [cytosol] => lysine [cytosol] + threonine [extracellular]
   Genes: SLC7A9 and SLC7A6 and SLC3A1
   Evidence: PMID 14770309, 14770310

1059. MAR06302
   lysine [cytosol] + ornithine [mitochondria] + H+ [inner mitochondria] => H+ [mitochondria] + lysine [mitochondria] + ornithine [cytosol]
   Genes: SLC25A15 or SLC25A2
   Evidence: PMID 14598172

1060. MAR06321
   H+ [cytosol] + lysine [mitochondria] => H+ [mitochondria] + lysine [cytosol]
   Genes: SLC25A15 or SLC25A2
   Evidence: PMID 14598172, 8132483

1061. MAR08016
   lysine [cytosol] => lysine [peroxisome]

1062. MAR08918
   lysine [cytosol] <=> lysine [nucleus]

1063. MAR05091
   threonine [extracellular] => threonine [cytosol]
   Genes: (SLC7A8 and SLC3A2) or SLC7A2 or SLC7A5 or SLC36A1 or SLC7A10 or SLC7A1 or SLC43A1 or SLC7A7 or SLC7A3 or SLC43A2
   Evidence: PMID 12930836, 16288981, 911815, 10049700, 10574970, 11389679, 11557028, 11564694, 12824232, 14574404 Closed in the default model.

1064. MAR05509
   serine [cytosol] + threonine [extracellular] <=> serine [extracellular] + threonine [cytosol]
   Genes: SLC7A5
   Evidence: PMID 14770309, 14770310

1065. MAR05079
   serine [extracellular] => serine [cytosol]
   Genes: (SLC7A8 and SLC3A2) or SLC7A2 or SLC7A5 or SLC36A1 or SLC7A10 or SLC7A1 or SLC43A1 or SLC7A7 or SLC7A3 or SLC43A2
   Evidence: PMID 12930836, 16288981, 911815, 10049700, 10574970, 11389679, 11557028, 11564694, 12824232, 14574404 Closed in the default model.

1066. MAR05501
   serine [cytosol] + tryptophan [extracellular] <=> serine [extracellular] + tryptophan [cytosol]
   Genes: SLC7A5
   Evidence: PMID 14770309, 14770310

1067. MAR05503
   serine [cytosol] + tyrosine [extracellular] <=> serine [extracellular] + tyrosine [cytosol]
   Genes: SLC7A5
   Evidence: PMID 14770309, 14770310

1068. MAR05506
   proline [cytosol] + serine [extracellular] <=> proline [extracellular] + serine [cytosol]
   Genes: SLC7A5
   Evidence: PMID 14770309, 14770310